699034.5.PATRIC.KEGGprot.bhi (csbl/cdifficile_diet_interactions): Fructose and mannose metabolism
Organism: an organism or community that the file does not name
19 reactions and 72 genes.
The model file names no subsystems; reactions are grouped by the subsystem or pathway that their identifiers have in BiGG, VMH, KEGG or MetaCyc, so a group may be only a fragment of its pathway.
The model names genes by KEGG entries, such as cdf:CD630_02840. These are probably homologs, not this organism's own genes.

1. Protein-N(pai)-phosphohistidine:sugar N(pai)-phosphotransferase (rxn15351_c), EC 2.7.1.69
   beta-D-Mannose + Protein N-pros-phosphohistidine <=> D-mannose-6-phosphate + Protein histidine  (cytosol)
   Genes: cdf:CD630_02840 or tto:Thethe_01739 or lca:LSEI_2776 or cdc:CD196_0448 or cdf:CD630_04930 or bcoa:BF29_3047 or abae:CL176_08740 or lcs:LCBD_0389 or pdc:CDIF630_03351 or cdf:CD630_30670 or cdc:CD196_0451 or cdf:CD630_30690 or cdf:CD630_30700 or lzh:D1B17_12095 or tep:TepRe1_1697 or cdc:CD196_0955 or bcl:ABC4073 or cdf:CD630_32780 or cdc:CD196_3092

2. D-mannose-6-phosphate aldose-ketose-isomerase (rxn32684_c), EC 5.3.1.8
   D-mannose-6-phosphate <=> 6-O-phosphonato-beta-D-fructofuranose  (cytosol)
   Genes: cdf:CD630_24910 or pyn:PNA2_1456

3. Diphosphate:Beta-D-Fructose-6-Phosphate 1-Phosphotransferase (rxn15298_c), EC 2.7.1.90
   PPi + 6-O-phosphonato-beta-D-fructofuranose <=> Phosphate + H+ + 1,6-di-O-phosphonato-beta-D-fructofuranose  (cytosol)
   Genes: cdf:CD630_31100

4. ATP:D-fructose 6-phosphotransferase (rxn32658_c), EC 2.7.1.1, 2.7.1.4
   ATP + D-Fructose <=> ADP + H+ + 6-O-phosphonato-beta-D-fructofuranose  (cytosol)
   Genes: cdc:CD196_1726

5. D-Mannitol-1-Phosphate:Nad+ 5-Oxidoreductase (rxn15354_c), EC 1.1.1.140
   NAD + D-mannitol-1-phosphate <=> NADH + H+ + 6-O-phosphonato-beta-D-fructofuranose  (cytosol)
   Genes: cdc:CD196_2174

6. D-Mannose 6-phosphate 1,6-phosphomutase (rxn32754_c), EC 5.4.2.8
   D-Mannose1-phosphate <=> D-mannose-6-phosphate  (cytosol)
   Genes: lmf:LMOf2365_1901

7. Protein-N(pai)-phosphohistidine:sugar N(pai)-phosphotransferase (rxn06348_c), EC 2.7.1.69
   D-Fructose + Protein N-pros-phosphohistidine <=> D-fructose-1-phosphate + Protein histidine  (cytosol)
   Genes: cbk:CLL_A2126 or cdc:CD196_2804 or cdf:CD630_25670 or tep:TepRe1_2251 or roc:HF520_02025 or cdc:CD196_2124 or pdc:CDIF630_03298 or cdf:CD630_30140 or cdc:CD196_2931 or cdc:CD196_2334 or puf:UFO1_3332 or bpu:BPUM_0217 or cdc:CD196_2867 or gwc:GWCH70_3394 or cdc:CD196_0220 or cdc:CD196_2405 or hli:HLI_15845 or lae:LBAT_0788 or cdc:CD196_2929

8. Fructose-1-Phosphate Kinase (rxn30019_c), EC 2.7.1.56
   ATP + D-fructose-1-phosphate <=> ADP + H+ + D-fructose-1,6-bisphosphate  (cytosol)
   Genes: cdc:CD196_2125

9. D-Fructose 1-phosphate D-glyceraldehyde-3-phosphate-lyase (rxn38459_c), EC 4.1.2.13
   D-fructose-1-phosphate <=> Glycerone-phosphate + D-Glyceraldehyde  (cytosol)
   Genes: cdc:CD196_0388 or cdc:CD196_2932

10. L-Fuculose-1-Phosphate Lactaldehyde-Lyase (rxn31851_c), EC 4.1.2.17
   L-Fuculose1-phosphate <=> L-Lactaldehyde + Glycerone-phosphate  (cytosol)
   Genes: cdc:CD196_2132

11. Protein-N(pai)-phosphohistidine:sugar N(pai)-phosphotransferase (rxn06983_c), EC 2.7.1.69
   Sorbitol + Protein N-pros-phosphohistidine <=> D-mannitol-1-phosphate + Protein histidine  (cytosol)
   Genes: cdc:CD196_0714 or cdf:CD630_24170 or cdf:CD630_24180 or pdc:CDIF630_00884 or cdf:CD630_24140 or pdc:CDIF630_00883 or cdf:CD630_07640

12. D-sorbitol-6-phosphate:NAD 2-oxidoreductase (rxn15656_c), EC 1.1.1.140
   D-mannitol-1-phosphate + NAD <=> NADH + H+ + D-fructose-6-phosphate  (cytosol)
   Genes: cdc:CD196_0715

13. Protein-N(pai)-phosphohistidine:sugar N(pai)-phosphotransferase (rxn06224_c), EC 2.7.1.69
   D-Mannitol + Protein N-pros-phosphohistidine <=> 1-O-phosphonato-D-mannitol + Protein histidine  (cytosol)
   Genes: cdc:CD196_2177 or cdf:CD630_23320 or dat:HRM2_08670 or esx:ESOMN_v1c03080

14. Protein-N(pai)-phosphohistidine:sugar N(pai)-phosphotransferase (rxn06578_c), EC 2.7.1.69
   L-Sorbose + Protein N-pros-phosphohistidine <=> L-Sorbose 1P + Protein histidine  (cytosol)
   Genes: cdy:F3K33_23370

15. L-fucose:NAD+ 1-oxidoreductase (rxn14044_c), EC 1.1.1.122
   L-Fucose + NAD <=> L-Fucono-1,5-lactone + NADH + H+  (cytosol)
   Genes: rxy:Rxyl_3006

16. D-Glucitol:NAD+ 2-oxidoreductase (rxn00634_c), EC 1.1.1.124, 1.1.1.138, 1.1.1.14
   Sorbitol + NAD <=> NADH + H+ + D-Fructose  (cytosol)
   Genes: cdc:CD196_2166 or cdc:CD196_2134 or cdc:CD196_0447 or cdc:CD196_2167

17. alpha-D-Glucose aldose-ketose-isomerase (rxn32387_c), EC 5.3.1.5
   ALPHA-D-GLUCOSE <=> D-Fructose  (cytosol)
   Genes: cdc:CD196_2851

18. Mannose-1-Phosphate Guanylyltransferase (rxn33633_c), EC 2.7.7.13
   D-Mannose1-phosphate + GTP => GDP-mannose + PPi  (cytosol)
   Genes: ful:C4N20_04100 or pyn:PNA2_1456 or cdc:CD196_2620

19. D-Allose-6-Phosphate Aldose-Ketose-Isomerase (rxn08113_c), EC 5.3.1.-
   D-Allose 6-phosphate <=> Allulose 6-phosphate  (cytosol)
   Genes: hor:Hore_17930 or cdf:CD630_34800 or cdf:CD630_23200

Genes: cbk:CLL_A2126, cdc:CD196_2804, cdf:CD630_25670, tep:TepRe1_2251, roc:HF520_02025, cdc:CD196_2124, pdc:CDIF630_03298, cdf:CD630_30140, cdc:CD196_2931, cdc:CD196_2334, puf:UFO1_3332, bpu:BPUM_0217, cdc:CD196_2867, gwc:GWCH70_3394, cdc:CD196_0220, cdc:CD196_2405, hli:HLI_15845, lae:LBAT_0788, cdc:CD196_2929, cdf:CD630_02840, tto:Thethe_01739, lca:LSEI_2776, cdc:CD196_0448, cdf:CD630_04930, bcoa:BF29_3047, abae:CL176_08740, lcs:LCBD_0389, pdc:CDIF630_03351, cdf:CD630_30670, cdc:CD196_0451, cdf:CD630_30690, cdf:CD630_30700, lzh:D1B17_12095, tep:TepRe1_1697, cdc:CD196_0955, bcl:ABC4073, cdf:CD630_32780, cdc:CD196_3092, rxy:Rxyl_3006, cdc:CD196_0715, cdc:CD196_2166, cdc:CD196_2134, cdc:CD196_0447, cdc:CD196_2167, cdf:CD630_24910, pyn:PNA2_1456, cdc:CD196_0714, cdf:CD630_24170, cdf:CD630_24180, pdc:CDIF630_00884, cdf:CD630_24140, pdc:CDIF630_00883, cdf:CD630_07640, ful:C4N20_04100, cdc:CD196_2620, hor:Hore_17930, cdf:CD630_34800, cdf:CD630_23200, cdc:CD196_2851, cdf:CD630_31100, cdc:CD196_2125, cdc:CD196_2177, cdf:CD630_23320, dat:HRM2_08670, esx:ESOMN_v1c03080, cdc:CD196_0388, cdc:CD196_2932, cdc:CD196_2132, lmf:LMOf2365_1901, cdc:CD196_1726, cdy:F3K33_23370, cdc:CD196_2174